EMBL GEMs Mitsuokella multacida DSM 20544: Exchange and demand reactions
Organism: Mitsuokella multacida DSM 20544
159 reactions.

Boundary reactions, extracellular space, both ways: D-Glucose; H2O; H+; 2 Hydroxymethyl phenol; 2-Phosphoglycolate; L-Leucine; L-alanine-D-glutamate-meso-2,6-diaminoheptanedioate; 4-Aminobenzoate; 4-Hydroxybenzaldehyde; 4-Hydroxybenzoate; L-Alanine; Chloride; 5-Methylthio-D-ribose; Dextrin; L-Arabinose; Acetaldehyde; Choline; Phosphate; R Acetoin; Ammonium; Adenine; 2-Oxoglutarate; L-Malate; D-Alanyl-D-alanine; D-Alanine; L-Glutamine; Glycine; L-Serine; L-Threonine; L-Arginine; Allantoin; Cys-Gly; Maltotriose; N-Acetyl-D-glucosamine(anhydrous)N-Acetylmuramic acid; D Arabinose; Aerobactin minus Fe3; Aerobactin; Fe3+; Arbutin; L-Lysine; Ornithine; L-Aspartate; L-Phenylalanine; Potassium; L-Proline; Beta-Alanine; Cellobiose; Methanol; Alpha Methyl D glucoside; Beta Methylglucoside; Benzaldehyde; Benzoate; Calcium; 1,5-Diaminopentane; Magnesium; Mn2+; Co2+; Zinc; Succinate; CO2; Carbon monoxide; Cu2+; O2; L-Cystathionine; L-Glutamate; Cytidine; D-Lactate; Deoxyribose; D-Serine; (enterobacterial common antigen)x4 core oligosaccharide lipid A; Phosphoethanolamine KDO(2)-lipid (A); D-Galacturonate; Ethanolamine; Fe2+; Ferrioxamine-G-fe; Ferrioxamine-G; D-Fructose; Fumarate; Sn-Glycero-3-phosphoethanolamine; D-Galactose; L-Galactonate; Galactitol; Reduced glutathione; D-Gluconate; D-Glucuronate; Glycerol 3-phosphate; Glycine betaine; Glycolate; 4-Amino-4-deoxy-L-arabinose modified core oligosaccharide lipid A (G. metallireducens, variant 1); 4-Amino-4-deoxy-L-arabinose modified core oligosaccharide lipid A (G. metallireducens, variant 2); Oxidized glutathione; Hydrogen peroxide; Guanine; Hydrogen sulfide; Protoheme; L-Histidine; 4-Hydroxyphenylacetate; Hydroquinone; Hypoxanthine; Taurine; Indole 3 acetaldehyde; L-Isoleucine; Myo-Inositol; KDO(2)-lipid IV(A); Lactose; L-Lactate; Laminaribiose; Laminarin (n=30 repeat units, beta -1,3 glc); Two linked disacharide pentapeptide murein units (uncrosslinked, middle of chain); Two disacharide linked murein units, pentapeptide crosslinked tetrapeptide (A2pm->D-ala) (middle of chain); Two disacharide linked murein units, pentapeptide corsslinked tripeptide (A2pm->A2pm) (middle of chain); Three linked disacharide pentapeptide murein units (uncrosslinked, middle of chain); Three disacharide linked murein units (pentapeptide crosslinked tetrapeptide (A2pm->D-ala) tetrapeptide corsslinked tetrapeptide (A2pm->D-ala)) (middle of chain); Two disacharide linked murein units, tetrapeptide corsslinked tetrapeptide (A2pm->D-ala) (middle of chain); Three disacharide linked murein units (tetrapeptide crosslinked tetrapeptide (A2pm->D-ala) & tetrapeptide corsslinked tetrapeptide (A2pm->D-ala)) (middle of chain); Two linked disacharide pentapeptide and tetrapeptide murein units (uncrosslinked, middle of chain); Two linked disacharide tetrapeptide murein units (uncrosslinked, middle of chain); Two linked disacharide tetrapeptide and tripeptide murein units (uncrosslinked, middle of chain); Two linked disacharide pentapeptide and tripeptide murein units (uncrosslinked, middle of chain); Melibiose; L-Methionine; D-Mannitol; Molybdate; Undecaprenyl-diphospho-N-acetylmuramoyl-(N-acetylglucosamine)-L-ala-D-glu-meso-2,6-diaminopimeloyl-D-ala-D-ala; Undecaprenyl diphosphate; Nicotinate; NMN; Nitrite; Nitrate; Uridine; Phenylacetic acid; (R)-Pantothenate; Propionate (n-C3:0); Putrescine; Pyruvate; Sulfate; Urate; L-Tryptophan; L-Tyrosine; L-Valine; Raffinose; Spermidine; L-Rhamnose; Salicin; D-Sorbitol; Sulfur; Sucrose; L-tartrate; Thymidine; Trimethylamine.
Boundary reactions, extracellular space, both ways: Trimethylamine N-oxide; Undecaprenyl phosphate; Uracil; Xanthine; D-Xylose.
Boundary reactions, cytosol, leaves the system: P-Cresol; 5'-deoxyribose; Molybdate; Siroheme.